Cardiolipin Biosynthesis CL(16:0/18:1(9Z)/18:2(9Z,12Z)/22:6(4Z,7Z,10Z,13Z,16Z,19Z)) (SMP0206238)

Organism: Homo sapiens
Category: Metabolic

Summary
Cardiolipin (CL) is an important component of the inner mitochondrial membrane where it constitutes about 20% of the total lipid composition. It is essential for the optimal function of numerous enzymes that are involved in mitochondrial energy metabolism (Wikipedia). Cardiolipin biosynthesis occurs mainly in the mitochondria, but there also exists an alternative synthesis route for CDP-diacylglycerol that takes place in the endoplasmic reticulum. This second route may supplement this pathway. All membrane-localized enzymes are coloured dark green in the image. First, dihydroxyacetone phosphate (or glycerone phosphate) from glycolysis is used by the cytosolic enzyme glycerol-3-phosphate dehydrogenase [NAD(+)] to synthesize sn-glycerol 3-phosphate. Second, the mitochondrial outer membrane enzyme glycerol-3-phosphate acyltransferase esterifies an acyl-group to the sn-1 position of sn-glycerol 3-phosphate to form 1-acyl-sn-glycerol 3-phosphate (lysophosphatidic acid or LPA). Third, the enzyme 1-acyl-sn-glycerol-3-phosphate acyltransferase converts LPA into phosphatidic acid (PA or 1,2-diacyl-sn-glycerol 3-phosphate) by esterifying an acyl-group to the sn-2 position of the glycerol backbone. PA is then transferred to the inner mitochondrial membrane to continue cardiolipin synthesis. Fourth, magnesium-dependent phosphatidate cytidylyltransferase catalyzes the conversion of PA into CDP-diacylglycerol. Fifth, CDP-diacylglycerol--glycerol-3-phosphate 3-phosphatidyltransferase synthesizes phosphatidylglycerophosphate (PGP). Sixth, phosphatidylglycerophosphatase and protein-tyrosine phosphatase dephosphorylates PGP to form phosphatidylglycerol (PG). Last, cardiolipin synthase catalyzes the synthesis of cardiolipin by transferring a phosphatidyl group from a second CDP-diacylglycerol to PG. It requires a divalent metal cation cofactor.

Reactions among these elements
1. Dihydroxyacetone phosphate + NADH => Glycerol 3-phosphate + NAD; enzyme: Glycerol-3-phosphate dehydrogenase [NAD(+)], cytoplasmic (GPD1)
2. LysoPA(16:0/0:0) + Oleoyl-CoA => PA(16:0/18:1(9Z)) + Coenzyme A; enzyme: 1-Acyl-sn-glycerol-3-phosphate acyltransferase epsilon (AGPAT5)
3. Cytidine triphosphate + PA(16:0/18:1(9Z)) => Pyrophosphate + CDP-DG(16:0/18:1(9Z)); enzyme: Phosphatidate cytidylyltransferase 2 (CDS2)
4. CDP-DG(16:0/18:1(9Z)) + Glycerol 3-phosphate => PGP(16:0/18:1(9Z)) + Cytidine monophosphate; enzyme: CDP-diacylglycerol--glycerol-3-phosphate 3-phosphatidyltransferase, mitochondrial (PGS1)

Proteins
Glycerol-3-phosphate dehydrogenase [NAD(+)], cytoplasmic (GPD1, P21695); 1-Acyl-sn-glycerol-3-phosphate acyltransferase epsilon (AGPAT5, Q9NUQ2); Phosphatidate cytidylyltransferase 2 (CDS2, O95674); CDP-diacylglycerol--glycerol-3-phosphate 3-phosphatidyltransferase, mitochondrial (PGS1, Q32NB8); Phosphatidylglycerophosphatase and protein-tyrosine phosphatase 1 (PTPMT1, Q8WUK0); Cardiolipin synthase (CRLS1, Q9UJA2); Glycerol-3-phosphate acyltransferase

Genes in the diagram
GPAM

Metabolites
CDP-DG(16:0/18:1(9Z)); CDP-DG(18:2(9Z,12Z)/22:6(4Z,7Z,10Z,13Z,16Z,19Z)); Coenzyme A; Cytidine monophosphate; Cytidine triphosphate; Dihydroxyacetone phosphate; Glycerol 3-phosphate; Hydrogen Ion; LysoPA(16:0/0:0); NAD; NADH; Oleoyl-CoA; PA(16:0/18:1(9Z)); PG(16:0/16:0); PGP(16:0/18:1(9Z)); Phosphate; Pyrophosphate; Water

References
PMID 16678169, PMID 21173190, PMID 22409430, PMID 18238778, PMID 16460752, PMID 24549054, PMID 7772607, PMID 14702039, PMID 17974005